Amino Acid Metabolism in an organism or community that the file does not name
Subsystem of ST32125_grampos_2022gapclosed (jeremymchacon/comets_protocols), a genome-scale metabolic model of an organism or community that the file does not name. It holds 4 reactions and 5 genes.
The model file names no subsystems; reactions are grouped by the subsystem or pathway that their identifiers have in BiGG, VMH, KEGG or MetaCyc, so a group may be only a fragment of its pathway.

- L-Alanine + H2O + NAD+ -> H+ + NADH + Ammonium + Pyruvate in the cytosol. L-alanine dehydrogenase (EC 1.4.1.1), encoded by ST2767729403.
- ATP + CoA + Indole 3 acetate -> AMP + Diphosphate + S-2-(indol-3-yl)acetyl-CoA in the cytosol. Phenylacetate-CoA ligase (indoleacetate), encoded by ST2767723235.
- Glyceraldehyde 3-phosphate + L-Glutamine + Alpha-D-Ribose 5-phosphate -> L-Glutamate + H+ + 3 H2O + Phosphate + Pyridoxal 5'-phosphate in the cytosol. Pyridoxal-5-phosphate synthase, encoded by ST2767729706.
- N2-Acetyl-L-ornithine + L-Glutamate <-> N-Acetyl-L-glutamate + Ornithine in the cytosol. Ornithine transacetylase (EC 2.3.1.35), encoded by G_ST2767726249 or ST2767729634.

Genes: ST2767729403, G_ST2767726249, ST2767729634, ST2767723235, ST2767729706